Aminobenzoate degradation in Fusobacterium animalis
Subsystem of 76859.52 (emmamglass/PATHGENN), a genome-scale metabolic model of Fusobacterium animalis. It holds 5 reactions and 8 genes.
The model file names no subsystems; reactions are grouped by the subsystem or pathway that their identifiers have in BiGG, VMH, KEGG or MetaCyc, so a group may be only a fragment of its pathway.
Gene identifiers with a prefix, such as vei:Veis_0353, appear to be sequence matches in KEGG and can belong to other species.

1. Acylamide aminohydrolase, EC 3.5.1.4
   Benzamide + H2O → Benzoate + NH3  (cytosol)
   Genes: vei:Veis_0353 or lagg:B0E33_10030

2. 4-Nitrophenylphosphatase, EC 3.1.3.1, 3.1.3.2, 3.1.3.41
   4-Nitrophenyl phosphate + H2O ⇌ PNP + Phosphate  (cytosol)
   Genes: fus:HMPREF0409_02023 or fne:FSDG_00210

3. vanillin:NAD oxidoreductase, EC 1.2.1.67
   Vanillin + H2O + NAD ⇌ Vanillate + NADH + 2 H+  (cytosol)
   Genes: phr:C6569_00880

4. (S)-2-Hydroxy-2-Phenylacetate:Acceptor 2-Oxidoreductase, EC 1.1.99.31
   (S)-Mandelate + FMN ⇌ Benzoylformate + FMNH2  (cytosol)
   Genes: bhm:D558_0941

5. 3-hydroxy-5-oxohexanoyl-CoA:acetate CoA-transferase, EC 2.8.3.-, 2.8.3.8
   3-Hydroxy-5-oxohexanoate + Acetyl-CoA ⇌ 3-Hydroxy-5-oxohexanoyl-CoA + Acetate  (cytosol)
   Genes: fus:HMPREF0409_01384 or fus:HMPREF0409_01385